Phenylalanine metabolism in Centipeda periodontii DSM 2778
Subsystem of 888060.3 (emmamglass/ProbioticsAndWomensHealth), a genome-scale metabolic model of Centipeda periodontii DSM 2778. It holds 6 reactions and 13 genes.
The model file names no subsystems; reactions are grouped by the subsystem or pathway that their identifiers have in BiGG, VMH, KEGG or MetaCyc, so a group may be only a fragment of its pathway.
Identifiers like aeq:AEQU_0678 are KEGG genes, often of other species, which seem to stand in for this genome's matching genes.

1. Phenylalanine Transaminase (rxn38254_c), EC 2.6.1.1, 2.6.1.5, 2.6.1.57
   L-Glutamate + Phenylpyruvate <=> 2-Oxoglutarate + L-Phenylalanine  (cytosol)
   Genes: aeq:AEQU_0678 or selt:BCS37_04210 or mdv:C5Q96_00430 or selt:BCS37_05355 or selt:BCS37_05155

2. N-Benzoylglycine amidohydrolase (rxn01037_c), EC 3.5.1.32
   Hippurate + H2O <=> Benzoate + Glycine  (cytosol)
   Genes: bapi:BBC0122_000750 or acid:CBP33_16450

3. 2-phenylacetamide amidohydrolase (rxn32389_c), EC 3.5.1.4
   2-Phenylacetamide + H2O + H+ <=> PACT + NH3  (cytosol)
   Genes: lagg:B0E33_10030 or vei:Veis_0353

4. Phenylacetate-Coa Ligase (rxn30045_c), EC 6.2.1.30
   ATP + CoA + PACT => Phenylacetyl-CoA + PPi + AMP + 2 H+  (cytosol)
   Genes: selt:BCS37_07740 or dba:Dbac_1405 or dalk:DSCA_28400

5. 3-oxo-5,6-dehydrosuberyl-CoA thiolase (rxn38535_c), EC 2.3.1.16
   (5Z)-7-carboxy-3-oxohept-5-enoyl-CoA + CoA <=> 5-Carboxy-2-pentenoyl-CoA + Acetyl-CoA  (cytosol)
   Genes: selt:BCS37_01815

6. 2-(1,2-Epoxy-1,2-Dihydrophenyl)Acetyl-Coa Isomerase (rxn16678_c), EC 5.3.3.18
   2-Oxepin-2(3H)-ylideneacetyl-CoA => 2-(1,2-Epoxy-1,2-dihydrophenyl)acetyl-CoA  (cytosol)
   Genes: selt:BCS37_01815